Galactose metabolism in an organism or community that the file does not name
Subsystem of LR_RA_Cellulose (itsamit/BovineGut), a genome-scale metabolic model of an organism or community that the file does not name. It holds 22 reactions and 26 genes.
The model file names no subsystems; reactions are grouped by the subsystem or pathway that their identifiers have in BiGG, VMH, KEGG or MetaCyc, so a group may be only a fragment of its pathway.

1. ATP:D-tagatose-6-phosphate 1-phosphotransferase (rxn02314_c0ra), EC 2.7.1.11, 2.7.1.144, 2.7.1.56
   D-Tagatose 6-phosphate + ATP <-> D-Tagatose 1,6-biphosphate + ADP + H+  (c0ra)
   Genes: ((fig|6666666.1104744.peg.1149) and unknown gene) or fig|6666666.1104744.peg.2678 or fig|6666666.1104744.peg.1779 or fig|6666666.1104744.peg.460 or fig|6666666.1104744.peg.1757

2. UDPglucose 4-epimerase (rxn00214_c0ra), EC 5.1.3.2
   UDP-glucose <-> UDP-galactose  (c0ra)
   Genes: fig|6666666.1104744.peg.4176 or fig|6666666.1104744.peg.334 or fig|6666666.1104744.peg.3893 or fig|6666666.1104744.peg.1367

3. UTP alpha D galactose 1 phosphate uridylyltransferase (rxn00355_c0ra), EC 2.7.7.10
   D-Galactose 1-phosphate + UTP <-> PPi + UDP-galactose  (c0ra)
   Genes: fig|6666666.1104744.peg.2265

4. a-galactosidase (stachyose) (rxn02596_c0ra), EC 3.2.1.22
   Stachyose + H2O -> Galactose + Melitose  (c0ra)
   Genes: fig|6666666.1104744.peg.1151 or fig|6666666.1104744.peg.1711 or fig|6666666.1104744.peg.160 or fig|6666666.1104744.peg.636 or fig|6666666.1104744.peg.1100

5. melibiose galactohydrolase (rxn00817_c0ra), EC 3.2.1.22
   Melibiose + H2O <-> D-Glucose + Galactose  (c0ra)
   Genes: fig|6666666.1104744.peg.1151 or fig|6666666.1104744.peg.160 or fig|6666666.1104744.peg.1711 or fig|6666666.1104744.peg.636 or fig|6666666.1104744.peg.1100

6. ATP:D-galactose 1-phosphotransferase (rxn00808_c0ra), EC 2.7.1.6
   ATP + Galactose <-> ADP + H+ + D-Galactose 1-phosphate  (c0ra)
   Genes: fig|6666666.1104744.peg.1757

7. Raffinose galactohydrolase (rxn00818_c0ra), EC 3.2.1.22
   Melitose + H2O -> Sucrose + Galactose  (c0ra)
   Genes: fig|6666666.1104744.peg.636 or fig|6666666.1104744.peg.1100 or fig|6666666.1104744.peg.1151 or fig|6666666.1104744.peg.160 or fig|6666666.1104744.peg.1711

8. Raffinose fructohydrolase (rxn01737_c0ra), EC 3.2.1.26
   H2O + Melitose -> D-Fructose + Melibiose  (c0ra)
   Genes: fig|6666666.1104744.peg.703

9. rxn03838 (rxn03838_c0ra), EC 3.2.1.22
   Manninotriose + H2O -> Galactose + Melibiose  (c0ra)
   Genes: fig|6666666.1104744.peg.636 or fig|6666666.1104744.peg.1100 or fig|6666666.1104744.peg.1151 or fig|6666666.1104744.peg.160 or fig|6666666.1104744.peg.1711

10. UTP:D-Tagatose 6-phosphate 1-phosphotransferase (rxn02316_c0lr), EC 2.7.1.11
   UTP + D-Tagatose 6-phosphate <-> D-Tagatose 1,6-biphosphate + UDP + H+  (c0lr)
   Genes: fig|6666666.1104740.peg.1724 or fig|6666666.1104740.peg.1838

11. CTP:D-Tagatose 6-phosphate 1-phosphotransferase (rxn02315_c0lr), EC 2.7.1.11
   CTP + D-Tagatose 6-phosphate <-> H+ + CDP + D-Tagatose 1,6-biphosphate  (c0lr)
   Genes: fig|6666666.1104740.peg.1838 or fig|6666666.1104740.peg.1724

12. ATP:D-tagatose-6-phosphate 1-phosphotransferase (rxn02314_c0lr), EC 2.7.1.11, 2.7.1.144, 2.7.1.56
   ATP + D-Tagatose 6-phosphate <-> ADP + H+ + D-Tagatose 1,6-biphosphate  (c0lr)
   Genes: (unknown gene and (fig|6666666.1104740.peg.1695)) or fig|6666666.1104740.peg.810 or fig|6666666.1104740.peg.1838 or fig|6666666.1104740.peg.1724 or fig|6666666.1104740.peg.1929

13. ITP:D-Tagatose 6-phosphate 1-phosphotransferase (rxn02317_c0lr), EC 2.7.1.11
   ITP + D-Tagatose 6-phosphate <-> H+ + IDP + D-Tagatose 1,6-biphosphate  (c0lr)
   Genes: fig|6666666.1104740.peg.1724 or fig|6666666.1104740.peg.1838

14. UDPglucose 4-epimerase (rxn00214_c0lr), EC 5.1.3.2
   UDP-glucose <-> UDP-galactose  (c0lr)
   Genes: fig|6666666.1104740.peg.4

15. UDP-D-galactopyranose furanomutase (rxn00358_c0lr), EC 5.4.99.9
   UDP-galactose <-> UDP-D-galacto-1,4-furanose  (c0lr)
   Genes: fig|6666666.1104740.peg.1376

16. UTP alpha D galactose 1 phosphate uridylyltransferase (rxn00355_c0lr), EC 2.7.7.10
   D-Galactose 1-phosphate + UTP <-> PPi + UDP-galactose  (c0lr)
   Genes: fig|6666666.1104740.peg.1930

17. a-galactosidase (stachyose) (rxn02596_c0lr), EC 3.2.1.22
   Stachyose + H2O -> Galactose + Melitose  (c0lr)
   Genes: fig|6666666.1104740.peg.786

18. melibiose galactohydrolase (rxn00817_c0lr), EC 3.2.1.22
   Melibiose + H2O <-> D-Glucose + Galactose  (c0lr)
   Genes: fig|6666666.1104740.peg.786

19. ATP:D-galactose 1-phosphotransferase (rxn00808_c0lr), EC 2.7.1.6
   ATP + Galactose <-> ADP + H+ + D-Galactose 1-phosphate  (c0lr)
   Genes: fig|6666666.1104740.peg.1929

20. Raffinose galactohydrolase (rxn00818_c0lr), EC 3.2.1.22
   Melitose + H2O -> Sucrose + Galactose  (c0lr)
   Genes: fig|6666666.1104740.peg.786

21. sucrose glucohydrolase (rxn00575_c0lr), EC 3.2.1.10, 3.2.1.20, 3.2.1.48
   H2O + Sucrose -> D-Glucose + D-Fructose  (c0lr)
   Genes: fig|6666666.1104740.peg.168

22. rxn03838 (rxn03838_c0lr), EC 3.2.1.22
   Manninotriose + H2O -> Galactose + Melibiose  (c0lr)
   Genes: fig|6666666.1104740.peg.786

Genes: fig|6666666.1104744.peg.1149, fig|6666666.1104744.peg.2678, fig|6666666.1104744.peg.1779, fig|6666666.1104744.peg.460, fig|6666666.1104744.peg.1757, fig|6666666.1104744.peg.4176, fig|6666666.1104744.peg.334, fig|6666666.1104744.peg.3893, fig|6666666.1104744.peg.1367, fig|6666666.1104744.peg.1151, fig|6666666.1104744.peg.160, fig|6666666.1104744.peg.1711, fig|6666666.1104744.peg.636, fig|6666666.1104744.peg.1100, fig|6666666.1104744.peg.2265, fig|6666666.1104744.peg.703, fig|6666666.1104740.peg.1724, fig|6666666.1104740.peg.1838, fig|6666666.1104740.peg.1695, fig|6666666.1104740.peg.810, fig|6666666.1104740.peg.1929, fig|6666666.1104740.peg.4, fig|6666666.1104740.peg.168, fig|6666666.1104740.peg.1376, fig|6666666.1104740.peg.786, fig|6666666.1104740.peg.1930